De Novo Triacylglycerol Biosynthesis TG(i-20:0/18:0/i-18:0) (SMP0103825, PW104865)

Organism: Mus musculus
Category: Metabolic
Propagated by homology from PW040968

Summary:
A triglyceride (TG, triacylglycerol, TAG, or triacylglyceride) is an ester derived from glycerol and three fatty acids. Triglycerides are the main constituents of body fat in humans and other animals, as well as vegetable fat. They are also present in the blood to enable the bidirectional transference of adipose fat and blood glucose from the liver, and are a major component of human skin oils (Wikipedia). De novo biosynthesis of triglycerides is also known as the phosphatidic acid pathway, and it is mainly associated with the liver and adipose tissue. All membrane-localized enzymes are coloured dark green in the image. First, dihydroxyacetone phosphate (or glycerone phosphate) from glycolysis is used by the cytosolic enzyme glycerol-3-phosphate dehydrogenase [NAD(+)] to synthesize sn-glycerol 3-phosphate. Second, the mitochondrial outer membrane enzyme glycerol-3-phosphate acyltransferase esterifies an acyl-group to the sn-1 position of sn-glycerol 3-phosphate to form 1-acyl-sn-glycerol 3-phosphate (lysophosphatidic acid or LPA). The next three steps are localized to the endoplasmic reticulum membrane. The enzyme 1-acyl-sn-glycerol-3-phosphate acyltransferase converts LPA into phosphatidic acid (1,2-diacyl-sn-glycerol 3-phosphate) by esterifying an acyl-group to the sn-2 position of the glycerol backbone. Next, magnesium-dependent phosphatidate phosphatase catalyzes the conversion of phosphatidic acid into diacylglycerol. Last, the enzyme diacylglycerol O-acyltransferase synthesizes triacylglycerol from diacylglycerol and a fatty acyl-CoA.

Steps:
1. NADH + Dihydroxyacetone phosphate + Hydrogen Ion => NAD + Glycerol 3-phosphate; catalysed by Glycerol-3-phosphate dehydrogenase [NAD(+)], cytoplasmic (Gpd1)
2. Isoeicosanoyl-CoA + Glycerol 3-phosphate => Coenzyme A + LPA(i-20:0/0:0); catalysed by Glycerol-3-phosphate acyltransferase 1, mitochondrial (Gpam)
3. Transport: LPA(i-20:0/0:0) [Mitochondrial Outer Membrane] => LPA(i-20:0/0:0) [Endoplasmic Reticulum Membrane]
4. LPA(i-20:0/0:0) + Stearoyl-CoA => Coenzyme A + PA(i-20:0/18:0); catalysed by 1-acyl-sn-glycerol-3-phosphate acyltransferase beta (Agpat2)
5. PA(i-20:0/18:0) + Water => DG(i-20:0/18:0/0:0) + Phosphate; catalysed by Phosphatidate phosphatase LPIN1 (Lpin1)
6. Isooctadecanoyl-CoA + DG(i-20:0/18:0/0:0) => Coenzyme A + TG(i-20:0/18:0/i-18:0); catalysed by Diacylglycerol O-acyltransferase 1 (Dgat1)

Linked pathways:
Glycolysis via Dihydroxyacetone phosphate

Proteins:
Diacylglycerol O-acyltransferase 1 (Dgat1, Q9Z2A7); Glycerol-3-phosphate acyltransferase 1, mitochondrial (Gpam, Q61586); Phosphatidate phosphatase LPIN1 (Lpin1, Q91ZP3); 1-acyl-sn-glycerol-3-phosphate acyltransferase beta (Agpat2, Q8K3K7); Glycerol-3-phosphate dehydrogenase [NAD(+)], cytoplasmic (Gpd1, P13707)

Metabolites:
Coenzyme A; DG(i-20:0/18:0/0:0); Dihydroxyacetone phosphate; Glycerol 3-phosphate; Hydrogen Ion; Isoeicosanoyl-CoA; Isooctadecanoyl-CoA; LPA(i-20:0/0:0); NAD; NADH; PA(i-20:0/18:0); Phosphate; Stearoyl-CoA; TG(i-20:0/18:0/i-18:0); Water

References:
PMID 8944226